One subsystem of Generated by homology with MetaCyc database (JunGeng/Microbiota-D3), a genome-scale metabolic model of Bilophila wadsworthia ATCC 49260: 3 reactions and 3 genes.

1. alpha-D-glucose-1-phosphate cytidylyltransferase, EC 2.7.7.33
   CTP + alpha-D-glucopyranose 1-phosphate + H+ ⇌ CDP-alpha-D-glucose + diphosphate  (system)
   Genes: WP_029436345.1

2. phosphoglucomutase;alpha-phosphoglucomutase, EC 5.4.2.2
   alpha-D-glucopyranose 1-phosphate ⇌ D-glucose-6-phosphate  (system)
   Genes: WP_029436838.1

3. streptomycin-6-phosphatase, EC 3.1.3.39
   streptomycin 6-phosphate + H2O → phosphate + streptomycin  (system)
   Genes: WP_029436609.1

Subsystem: streptomycin biosynthesis